L_lactis_NZ9000 (DriesClose/Validation-PaRMMoSaHN): putrescine degradation I
Organism: an organism or community that the file does not name
4 reactions and 2 genes.

- 2 H+ + NADH + beta-Alanine <-> H2O + NAD + 3-Aminopropanal in the cytosol. 3-aminopropanal:NAD+ oxidoreductase (EC 1.2.1.3, 1.1.1.70), encoded by KDHFCO_12640.
- 2-Oxoglutarate + Putrescine -> L-Glutamate + 4-Aminobutanal in the cytosol. putrescine:2-oxoglutarate aminotransferase (EC 2.6.1.82), encoded by KDHFCO_09125.
- H2O + NAD + 4-Aminobutanal -> 2 H+ + NADH + GABA in the cytosol. 4-aminobutanal:NAD+ 1-oxidoreductase (EC 1.2.1.3, 1.1.1.70), encoded by KDHFCO_12640.
- 4-Aminobutanal <-> H2O + 1-Pyrroline in the cytosol. rxn05118 (EC 2.6.1.82), encoded by KDHFCO_09125.